Pyrimidine metabolism in Brevibacillus borstelensis AK1
Subsystem of EMBL GEMs Brevibacillus borstelensis AK1, a genome-scale metabolic model of Brevibacillus borstelensis AK1. It holds 3 reactions and 2 genes.
The model file names no subsystems; reactions are grouped by the subsystem or pathway that their identifiers have in BiGG, VMH, KEGG or MetaCyc, so a group may be only a fragment of its pathway.

1. Pyrimidine-nucleoside phosphorylase (cytosine) (PYNP1), EC 2.4.2.2
   Cytosine + Alpha-D-Ribose 1-phosphate → Cytidine + Phosphate  (cytosol)
   Genes: ACPT9H_RS11585 [WP_003387198_1]

2. ITP:cytidine 5'-phosphotransferase (ITCY), EC 2.7.1.48
   Cytidine + ITP → CMP + H+ + IDP  (cytosol)
   Genes: udk [WP_003387525_1]

3. Uridine kinase (ITP:Uridine) (URIK3), EC 2.7.1.48
   ITP + Uridine → H+ + IDP + UMP  (cytosol)
   Genes: udk [WP_003387525_1]